CLasF17_M15 (abzuniga22/gem3): Transport
Organism: an organism or community that the file does not name
12 reactions and 9 genes.
The model file names no subsystems; reactions are grouped by the subsystem or pathway that their identifiers have in BiGG, VMH, KEGG or MetaCyc, so a group may be only a fragment of its pathway.

1. Iron (II) transport via ABC system (FE2abc)
   ATP [_c] + H2O [_c] + Fe2+ [_e] => H+ [_c] + ADP [_c] + Phosphate [_c] + Fe2+ [_c]
   Genes: VBICanLib130745_0243 or (VBICanLib130745_0691 and VBICanLib130745_0690 and VBICanLib130745_0687)

2. Glycine transport via ABC system (GLYabcpp)
   ATP [_c] + H2O [_c] + Glycine [_p] <=> H+ [_c] + ADP [_c] + Phosphate [_c] + Glycine [_c]
   Genes: (VBICanLib130745_0057 and VBICanLib130745_0055 and VBICanLib130745_0056 and VBICanLib130745_0058) or VBICanLib130745_0541 or VBICanLib130745_0691

3. gln__L_etransport via diffusion (gln__L_etex)
   L-Glutamine [_e] <=> L-Glutamine [_c]

4. asn__L_etransport via diffusion (asn__L_etex)
   L-Asparagine [_e] <=> L-Asparagine [_c]

5. trp__L_etransport via diffusion (trp__L_etex)
   L-Tryptophan [_e] <=> L-Tryptophan [_c]

6. btn_etransport via diffusion (btn_etex)
   Biotin [_e] <=> Biotin [_c]

7. ins_etransport via diffusion (ins_etex)
   Inosine [_e] <=> Inosine [_c]

8. pnto__R_etransport via diffusion (pnto__R_etex)
   (R)-Pantothenate [_e] <=> (R)-Pantothenate [_c]

9. 4abz_etransport via diffusion (4abz_etex)
   4-Aminobenzoate [_e] <=> 4-Aminobenzoate [_c]

10. ribflv_etransport via diffusion (ribflv_etex)
   Riboflavin [_e] <=> Riboflavin [_c]

11. thm_etransport via diffusion (thm_etex)
   Thiamin [_e] <=> Thiamin [_c]

12. urea_etransport via diffusion (urea_etex)
   Urea [_e] <=> Urea [_c]

Genes: VBICanLib130745_0243, VBICanLib130745_0691, VBICanLib130745_0690, VBICanLib130745_0687, VBICanLib130745_0057, VBICanLib130745_0055, VBICanLib130745_0056, VBICanLib130745_0058, VBICanLib130745_0541